One subsystem of Generated from BioCyc Pathway/Genome Database (bernardnguyen/RetSynth), a genome-scale metabolic model of an organism or community that the file does not name: 8 reactions and 4 genes.

1. MERMBARK-RXN, EC 1.5.98.-
   an oxidized coenzyme F420 + 5-methyl-tetrahydrosarcinapterin <-> a reduced coenzyme F420 + 5,10-methylene-tetrahydrosarcinapterin  (CCO-CYTOSOL)
   Genes: G-372

2. MTDMBARK-RXN, EC 1.5.99.-
   5,10-methylene-tetrahydrosarcinapterin + an oxidized coenzyme F420 + H+ <-> 5,10-methenyl-tetrahydrosarcinapterin + a reduced coenzyme F420  (CCO-CYTOSOL)
   Genes: G-371

3. MCHMBARK-RXN, EC 3.5.4.-
   5,10-methenyl-tetrahydrosarcinapterin + H2O <-> 5-formyl-tetrahydrosarcinapterin + H+  (CCO-CYTOSOL)
   Genes: G-373

4. FTRMBARK-RXN-CPD-17181/CPD-22//CPD-17231/CPD-8/PROTON.41., EC 2.3.1.-
   methanofuran a + 5-formyl-tetrahydrosarcinapterin <-> formyl-methanofuran a + tetrahydrosarcinapterin + H+  (CCO-CYTOSOL)
   Genes: G-374

5. FTRMBARK-RXN-CPD-17182/CPD-22//CPD-17235/CPD-8/PROTON.41., EC 2.3.1.-
   methanofuran e + 5-formyl-tetrahydrosarcinapterin <-> formyl-methanofuran e + tetrahydrosarcinapterin + H+  (CCO-CYTOSOL)
   Genes: G-374

6. FTRMBARK-RXN-CPD-7628/CPD-22//CPD-17232/CPD-8/PROTON.40., EC 2.3.1.-
   methanofuran b + 5-formyl-tetrahydrosarcinapterin <-> formyl-methanofuran b + tetrahydrosarcinapterin + H+  (CCO-CYTOSOL)
   Genes: G-374

7. FTRMBARK-RXN-CPD-7629/CPD-22//CPD-17233/CPD-8/PROTON.40., EC 2.3.1.-
   methanofuran c + 5-formyl-tetrahydrosarcinapterin <-> formyl-methanofuran c + tetrahydrosarcinapterin + H+  (CCO-CYTOSOL)
   Genes: G-374

8. FTRMBARK-RXN-methanofuran-d/CPD-22//CPD-17234/CPD-8/PROTON.46., EC 2.3.1.-
   methanofuran d + 5-formyl-tetrahydrosarcinapterin <-> formyl-methanofuran d + tetrahydrosarcinapterin + H+  (CCO-CYTOSOL)
   Genes: G-374

Subsystem: methyl-coenzyme M oxidation to CO2